Path2Models BMID000000141296: Isoquinoline alkaloid biosynthesis
Organism: Pyrococcus abyssi (strain GE5 / Orsay)
4 reactions and 3 genes.
The model assigns no subsystems; reactions are grouped by the KEGG pathway of their KEGG reaction, so a group may be only a fragment of its pathway. Arrows are two-way because the pipeline did not curate directions.

reaction | equation | compartment | EC | gene rule | PMID
3,4-Dihydroxy-L-phenylalanine carboxy-lyase | H(+) + L-dopa zwitterion <-> CO(2) + dopamine | intracellular | 4.1.1.25, 4.1.1.28 | PAB1578 | -
L-tyrosine carboxy-lyase (tyramine-forming) | H(+) + L-tyrosine zwitterion <-> CO(2) + tyramine | intracellular | 4.1.1.25, 4.1.1.28 | PAB1578 | -
L-tyrosine:2-oxoglutarate aminotransferase | 2-oxoglutarate + L-tyrosine zwitterion <-> 3-(4-hydroxyphenyl)pyruvate + L-glutamate | intracellular | 2.6.1.1, 2.6.1.5, 2.6.1.57, 2.6.1.9 | PAB1523 or PAB0026 | -
L-Tyrosine:oxygen oxidoreductase (deaminating) | H(+) + H2O + dioxygen + L-tyrosine zwitterion <-> H(+) + NH4(+) + 3-(4-hydroxyphenyl)pyruvate + hydrogen peroxide | intracellular | 1.4.3.2 | PAB0026 or PAB1523 | -

Genes: PAB1578, PAB1523, PAB0026